Rectum.out.p_ctg.gfa.seq.fa.len.circular.fa.121 (ParkinsonLab/ChickenGIT_modeling): acrylate degradation
Organism: an organism or community that the file does not name
3 reactions and 1 gene.

1. 3-Oxopropanoate:NAD+ oxidoreductase (decarboxylating, CoA-acetylating), EC 1.2.1.18
   NAD + CoA + 3-Oxopropanoate -> CO2 + NADH + Acetyl-CoA  (cytosol)
   Genes: Rectum_out_p_ctg_gfa_seq_fa_len_circular_601505_600060

2. 3-Oxopropanoate:NADP+ oxidoreductase (decarboxylating, CoA-acetylating), EC 1.2.1.18
   CoA + NADP + 3-Oxopropanoate -> CO2 + Acetyl-CoA + NADPH  (cytosol)
   Genes: Rectum_out_p_ctg_gfa_seq_fa_len_circular_601505_600060

3. 3-oxopropanoate:NADP+ oxidoreductase (CoA-malonylating), EC 1.2.1.18
   CoA + NADP + 3-Oxopropanoate <-> H+ + NADPH + Malonyl-CoA  (cytosol)
   Genes: Rectum_out_p_ctg_gfa_seq_fa_len_circular_601505_600060